AGORA2 Fusobacterium nucleatum subsp animalis D11: Lipopolysaccharide biosynthesis
Organism: Fusobacterium nucleatum subsp animalis D11
30 reactions and 20 genes.

reaction | equation | compartment | EC | gene rule | PMID
3-deoxy-D-manno-octulosonic-acid 8-phosphate synthease, reversible | D-Arabinose 5-phosphate + Water + Phosphoenolpyruvate <=> 3-Deoxy-D-manno-octulosonate 8-phosphate + hydrogenphosphate | cytosol | 2.5.1.55 | 556264.3.peg.1513 | -
3-deoxy-manno-octulosonate-8-phosphatase | Water + 3-Deoxy-D-manno-octulosonate 8-phosphate => 3-Deoxy-D-manno-2-octulosonate + hydrogenphosphate | cytosol | 3.1.3.45 | 556264.3.peg.685 | -
3-deoxy-manno-octulosonate cytidylyltransferase | CTP + 3-Deoxy-D-manno-2-octulosonate => CMP-3-deoxy-D-manno-octulosonate + Diphosphate | cytosol | 2.7.7.38 | 556264.3.peg.1964 | -
3-deoxy-D-manno-octulosonic acid transferase | CMP-3-deoxy-D-manno-octulosonate + KDO-lipid IV(A) <=> CMP + proton + KDO(2)-lipid IV(A) | cytosol | 2.4.99.13 | 556264.3.peg.2071 | -
Endotoxin Synthesis (lauroyl transferase) | Dodecanoyl-ACP (n-C12:0ACP) + KDO(2)-lipid IV(A) => acyl carrier protein + KDO(2)-lipid IV(A) with laurate | cytosol | 2.3.1.- | 556264.3.peg.777 | -
Endotoxin Synthesis (myristoyl transferase) | KDO(2)-lipid IV(A) with laurate + Myristoyl-ACP (n-C14:0ACP) => acyl carrier protein + KDO(2)-lipid (A) | cytosol | 2.3.1.- | - | -
heptosyltransferase I (LPS core synthesis) | ADP-L-glycero-D-manno-heptose + KDO(2)-lipid (A) => ADP + proton + heptosyl-kdo2-lipidA | cytosol | 2.4.1.- | - | -
heptosyltransferase II (LPS core synthesis) | ADP-L-glycero-D-manno-heptose + heptosyl-kdo2-lipidA => ADP + proton + heptosyl-heptosyl-kdo2-lipidA | cytosol | 2.4.1.- | 556264.3.peg.369 and 556264.3.peg.370 and 556264.3.peg.372 | -
LPS heptose kinase I (LPS core synthesis) | ATP + heptosyl-heptosyl-kdo2-lipidA => ADP + proton + phospho-heptosyl-heptosyl-kdo2-lipidA | cytosol | 2.7.1.166 | - | -
heptosyltransferase III (LPS core synthesis) | ADP-L-glycero-D-manno-heptose + phospho-heptosyl-heptosyl-kdo2-lipidA => ADP + proton + heptosyl-phospho-heptosyl-heptosyl-kdo2-lipidA | cytosol | 2.4.1.- | - | -
LPS heptose kinase II (LPS core synthesis) | ATP + heptosyl-phospho-heptosyl-heptosyl-kdo2-lipidA => ADP + proton + phospho-heptosyl-phospho-heptosyl-heptosyl-kdo2-lipidA | cytosol | 2.7.1.167 | 556264.3.peg.2347 or 556264.3.peg.371 | -
3-deoxy-D-manno-octulosonic acid transferase III (LPS core biosynthesis) | CMP-3-deoxy-D-manno-octulosonate + phospho-heptosyl-phospho-heptosyl-heptosyl-kdo2-lipidA => CMP + proton + kdo-phospho-heptosyl-phospho-heptosyl-heptosyl-kdo2-lipidA | cytosol | 2.4.99.12 | - | -
rhamnosyltransferase I (LPS core biosynthesis) | dTDP-L-rhamnose + kdo-phospho-heptosyl-phospho-heptosyl-heptosyl-kdo2-lipidA => dTDP + proton + inner core oligosaccharide lipid A (E coli) | cytosol | 2.4.1.- | - | -
glucosyltransferase I (LPS core synthesis) | inner core oligosaccharide lipid A (E coli) + UDPglucose => glucosyl-inner core oligosaccharide lipid A + proton + UDP | cytosol | 2.4.1.- | - | -
galactosyltransferase I (LPS core synthesis) | glucosyl-inner core oligosaccharide lipid A + UDPglucose => galactosyl-glucosyl-inner core oligosaccharide lipid A + proton + UDP | cytosol | 2.4.1.- | - | -
glucosyltransferase II (LPS core synthesis) | galactosyl-glucosyl-inner core oligosaccharide lipid A + UDPglucose => glucosyl-galactosyl-glucosyl-inner core oligosaccharide lipid A + proton + UDP | cytosol | 2.4.1.- | - | -
glucosyltransferase III (LPS core synthesis) | glucosyl-galactosyl-glucosyl-inner core oligosaccharide lipid A + UDPglucose => glucosyl-glucosyl-galactosyl-glucosyl-inner core oligosaccharide lipid A + proton + UDP | cytosol | 2.4.1.- | - | -
heptosyltransferase IV (LPS core synthesis) | ADP-L-glycero-D-manno-heptose + glucosyl-glucosyl-galactosyl-glucosyl-inner core oligosaccharide lipid A => ADP + core oligosaccharide lipid A + proton | cytosol | 2.4.1.56 | - | -
3-deoxy-D-manno-octulosonic acid transferase | CMP-3-deoxy-D-manno-octulosonate + 2,3,23-Tetrakis(beta-hydroxymyristoyl)-D-glucosaminyl-1,6-beta-D-glucosamine 1,4-bisphosphate => CMP + proton + KDO-lipid IV(A) | cytosol | 2.4.99.12 | 556264.3.peg.2071 | -
sedoheptulose 7-phosphate isomerase (reversible) | Sedoheptulose 7-phosphate <=> D-Glycero-D-manno-heptose 7-phosphate | cytosol | 5.3.1.- | 556264.3.peg.327 | -
D-glycero-D-manno-heptose 7-phosphate kinase | ATP + D-Glycero-D-manno-heptose 7-phosphate => ADP + D-Glycero-D-manno-heptose 1,7-bisphosphate + proton | cytosol | 2.7.1.167, 2.7.7.70 | 556264.3.peg.1653 or 556264.3.peg.876 | -
D-glycero-D-manno-heptose 1,7-bisphosphate phosphatase | D-Glycero-D-manno-heptose 1,7-bisphosphate + Water => D-Glycero-D-manno-heptose 1-phosphate + hydrogenphosphate | cytosol | 3.1.3.82, 3.1.3.83 | - | -
D-glycero-D-manno-hepose 1-phosphate adenyltransferase | ATP + D-Glycero-D-manno-heptose 1-phosphate + proton => ADP-D-glycero-D-manno-heptose + Diphosphate | cytosol | 2.7.1.167, 2.7.7.70 | 556264.3.peg.1653 or 556264.3.peg.876 | -
ADP-D-glycero-D-manno-heptose epimerase | ADP-D-glycero-D-manno-heptose => ADP-L-glycero-D-manno-heptose | cytosol | 5.1.3.20 | 556264.3.peg.2233 | -
dTDP-4-dehydrorhamnose reductase, reversible | dTDP-4-dehydro-6-deoxy-L-mannose(2-) + proton + Nicotinamide adenine dinucleotide phosphate - reduced <=> dTDP-L-rhamnose + Nicotinamide adenine dinucleotide phosphate | cytosol | 1.1.1.133 | 556264.3.peg.2230 | -
UDP-3-O-acetylglucosamine deacetylase | Water + UDP-3-O-(3-hydroxytetradecanoyl)-N-acetylglucosamine => Acetate + UDP-3-O-(3-hydroxytetradecanoyl)-D-glucosamine | cytosol | 3.5.1.108 | 556264.3.peg.2004 | -
UDP-3-O-(3-hydroxymyristoyl)glucosamine acyltransferase | (R)-3-Hydroxytetradecanoyl-[acyl-carrier protein] + UDP-3-O-(3-hydroxytetradecanoyl)-D-glucosamine => acyl carrier protein + proton + UDP-2,3-bis(3-hydroxytetradecanoyl)glucosamine | cytosol | 2.3.1.191 | 556264.3.peg.1801 | -
Lipid A disaccaride synthase | 2,3-Bis(3-hydroxytetradecanoyl)-beta-D-glucosaminyl 1-phosphate + UDP-2,3-bis(3-hydroxytetradecanoyl)glucosamine => proton + Lipid A Disaccharide + UDP | cytosol | 2.4.1.182 | 556264.3.peg.1999 and 556264.3.peg.2000 | -
Tetraacyldisaccharide 4kinase | ATP + Lipid A Disaccharide => ADP + proton + 2,3,23-Tetrakis(beta-hydroxymyristoyl)-D-glucosaminyl-1,6-beta-D-glucosamine 1,4-bisphosphate | cytosol | 2.7.1.130 | 556264.3.peg.144 | -
UDP-sugar hydrolase | Water + UDP-2,3-bis(3-hydroxytetradecanoyl)glucosamine => 2 proton + 2,3-Bis(3-hydroxytetradecanoyl)-beta-D-glucosaminyl 1-phosphate + UMP | cytosol | 3.6.1.45 | - | -

Genes: 556264.3.peg.2233, 556264.3.peg.2071, 556264.3.peg.777, 556264.3.peg.1653, 556264.3.peg.876, 556264.3.peg.2347, 556264.3.peg.371, 556264.3.peg.369, 556264.3.peg.370, 556264.3.peg.372, 556264.3.peg.1964, 556264.3.peg.685, 556264.3.peg.1513, 556264.3.peg.1999, 556264.3.peg.2000, 556264.3.peg.327, 556264.3.peg.2230, 556264.3.peg.144, 556264.3.peg.1801, 556264.3.peg.2004